A KEGG organism pathway
Organism: Pseudomonas putida H8234 (Prokaryotes > Bacteria > other Gammaproteobacteria > Pseudomonas)
The steps and any description are KEGG's general ones. This genome's genes are matched to them by orthology.

Reaction sequence 1 (genes listed for only part of it):
1. D-Glyceraldehyde 3-phosphate + Pyruvate <=> 1-Deoxy-D-xylulose 5-phosphate. Pyruvate + D-Glyceraldehyde 3-phosphate <=> 1-Deoxy-D-xylulose 5-phosphate + CO2 (R05636, EC 2.2.1.7). Catalysed by 1-deoxy-D-xylulose-5-phosphate synthase: L483_02765.
2. 1-Deoxy-D-xylulose 5-phosphate => 2-C-Methyl-D-erythritol 4-phosphate. 2-C-Methyl-D-erythritol 4-phosphate + NADP+ <=> 1-Deoxy-D-xylulose 5-phosphate + NADPH + H+ (R05688, EC 1.1.1.267). Catalysed by 1-deoxy-D-xylulose-5-phosphate reductoisomerase: L483_05570.
3. 2-C-Methyl-D-erythritol 4-phosphate => 4-(Cytidine 5'-diphospho)-2-C-methyl-D-erythritol. 2-C-Methyl-D-erythritol 4-phosphate + CTP <=> 4-(Cytidine 5'-diphospho)-2-C-methyl-D-erythritol + Diphosphate (R05633, EC 2.7.7.60). Catalysed by 2-C-methyl-D-erythritol 4-phosphate cytidylyltransferase: ispD (L483_05650).
4. 4-(Cytidine 5'-diphospho)-2-C-methyl-D-erythritol => 2-Phospho-4-(cytidine 5'-diphospho)-2-C-methyl-D-erythritol. 4-(Cytidine 5'-diphospho)-2-C-methyl-D-erythritol + ATP <=> 2-Phospho-4-(cytidine 5'-diphospho)-2-C-methyl-D-erythritol + ADP (R05634, EC 2.7.1.148). Catalysed by 4-diphosphocytidyl-2-C-methyl-D-erythritol kinase: ipk (L483_03670).
5. 2-Phospho-4-(cytidine 5'-diphospho)-2-C-methyl-D-erythritol => 2-C-Methyl-D-erythritol 2,4-cyclodiphosphate. 2-Phospho-4-(cytidine 5'-diphospho)-2-C-methyl-D-erythritol <=> 2-C-Methyl-D-erythritol 2,4-cyclodiphosphate + CMP (R05637, EC 4.6.1.12). Catalysed by 2-C-methyl-D-erythritol 2,4-cyclodiphosphate synthase: ispF (L483_05670).
6. 2-C-Methyl-D-erythritol 2,4-cyclodiphosphate => 1-Hydroxy-2-methyl-2-butenyl 4-diphosphate. 2-C-Methyl-D-erythritol 2,4-cyclodiphosphate + 2 Reduced ferredoxin <=> 1-Hydroxy-2-methyl-2-butenyl 4-diphosphate + H2O + 2 Oxidized ferredoxin (R08689, EC 1.17.7.1). Catalysed by (E)-4-hydroxy-3-methylbut-2-enyl-diphosphate synthase: L483_04315. Alternatively: 1-Hydroxy-2-methyl-2-butenyl 4-diphosphate + H2O + Oxidized flavodoxin <=> 2-C-Methyl-D-erythritol 2,4-cyclodiphosphate + Reduced flavodoxin (R10859, EC 1.17.7.3). Catalysed by (E)-4-hydroxy-3-methylbut-2-enyl-diphosphate synthase: L483_04315.
7. 1-Hydroxy-2-methyl-2-butenyl 4-diphosphate => Isopentenyl diphosphate. 1-Hydroxy-2-methyl-2-butenyl 4-diphosphate + 2 Reduced ferredoxin + 2 H+ <=> Isopentenyl diphosphate + 2 Oxidized ferredoxin + H2O (R05884, EC 1.17.7.4). Catalysed by 4-hydroxy-3-methylbut-2-en-1-yl diphosphate reductase: L483_03195.
8. Isopentenyl diphosphate <=> Dimethylallyl diphosphate. Reaction R01123. No gene is listed for this step.

Reaction sequence 2:
1. Dimethylallyl diphosphate + Isopentenyl diphosphate => Geranyl diphosphate. Dimethylallyl diphosphate + Isopentenyl diphosphate <=> Diphosphate + Geranyl diphosphate (R01658, EC 2.5.1.1). Catalysed by geranylgeranyl diphosphate synthase, type II: L483_02770.
2. Geranyl diphosphate + Isopentenyl diphosphate => trans,trans-Farnesyl diphosphate. Geranyl diphosphate + Isopentenyl diphosphate <=> Diphosphate + trans,trans-Farnesyl diphosphate (R02003, EC 2.5.1.10). Catalysed by geranylgeranyl diphosphate synthase, type II: L483_02770.
3. trans,trans-Farnesyl diphosphate + Isopentenyl diphosphate => Geranylgeranyl diphosphate. trans,trans-Farnesyl diphosphate + Isopentenyl diphosphate <=> Diphosphate + Geranylgeranyl diphosphate (R02061, EC 2.5.1.29). Catalysed by geranylgeranyl diphosphate synthase, type II: L483_02770.

Further reactions:
  Acetyl-CoA <=> Acetoacetyl-CoA. 2 Acetyl-CoA <=> CoA + Acetoacetyl-CoA (R00238, EC 2.3.1.16, 2.3.1.9). Catalysed by acetyl-CoA C-acetyltransferase: L483_03045, L483_08875, L483_19645, L483_20040, L483_27675, L483_09035, L483_14290.
  trans-Anhydromevalonate 5-phosphate => Isopentenyl phosphate. trans-Anhydromevalonate 5-phosphate <=> Isopentenyl phosphate + CO2 (R12895, EC 4.1.1.126). Catalysed by flavin prenyltransferase: L483_02870.
  1-Hydroxy-2-methyl-2-butenyl 4-diphosphate => Dimethylallyl diphosphate. Dimethylallyl diphosphate + 2 Oxidized ferredoxin + H2O <=> 1-Hydroxy-2-methyl-2-butenyl 4-diphosphate + 2 Reduced ferredoxin + 2 H+ (R08210, EC 1.17.7.4). Catalysed by 4-hydroxy-3-methylbut-2-en-1-yl diphosphate reductase: L483_03195.
  trans,trans-Farnesyl diphosphate => di-trans,poly-cis-Undecaprenyl diphosphate. trans,trans-Farnesyl diphosphate + 8 Isopentenyl diphosphate <=> di-trans,poly-cis-Undecaprenyl diphosphate + 8 Diphosphate (R06447, EC 2.5.1.31). Catalysed by undecaprenyl diphosphate synthase: L483_05560.
  trans,trans-Farnesyl diphosphate => all-trans-Octaprenyl diphosphate. trans,trans-Farnesyl diphosphate + 5 Isopentenyl diphosphate <=> all-trans-Octaprenyl diphosphate + 5 Diphosphate (R09248, EC 2.5.1.90). Catalysed by octaprenyl-diphosphate synthase: L483_03490.

This pathway is Terpenoid backbone biosynthesis - Pseudomonas putida H8234.
KEGG pathway pput00900
Class: Metabolism > Metabolism of terpenoids and polyketides
